Cardiolipin Biosynthesis CL(a-13:0/i-12:0/i-20:0/a-13:0)[rac] (PW584889)

Organism: Bos taurus
Category: Metabolic
Propagated by homology from PW381668

Description
Cardiolipin (CL) is an important component of the inner mitochondrial membrane where it constitutes about 20% of the total lipid composition. It is essential for the optimal function of numerous enzymes that are involved in mitochondrial energy metabolism (Wikipedia). Cardiolipin biosynthesis occurs mainly in the mitochondria, but there also exists an alternative synthesis route for CDP-diacylglycerol that takes place in the endoplasmic reticulum. This second route may supplement this pathway. All membrane-localized enzymes are coloured dark green in the image. First, dihydroxyacetone phosphate (or glycerone phosphate) from glycolysis is used by the cytosolic enzyme glycerol-3-phosphate dehydrogenase [NAD(+)] to synthesize sn-glycerol 3-phosphate. Second, the mitochondrial outer membrane enzyme glycerol-3-phosphate acyltransferase esterifies an acyl-group to the sn-1 position of sn-glycerol 3-phosphate to form 1-acyl-sn-glycerol 3-phosphate (lysophosphatidic acid or LPA). Third, the enzyme 1-acyl-sn-glycerol-3-phosphate acyltransferase converts LPA into phosphatidic acid (PA or 1,2-diacyl-sn-glycerol 3-phosphate) by esterifying an acyl-group to the sn-2 position of the glycerol backbone. PA is then transferred to the inner mitochondrial membrane to continue cardiolipin synthesis. Fourth, magnesium-dependent phosphatidate cytidylyltransferase catalyzes the conversion of PA into CDP-diacylglycerol. Fifth, CDP-diacylglycerol--glycerol-3-phosphate 3-phosphatidyltransferase synthesizes phosphatidylglycerophosphate (PGP). Sixth, phosphatidylglycerophosphatase and protein-tyrosine phosphatase dephosphorylates PGP to form phosphatidylglycerol (PG). Last, cardiolipin synthase catalyzes the synthesis of cardiolipin by transferring a phosphatidyl group from a second CDP-diacylglycerol to PG. It requires a divalent metal cation cofactor.

Proteins
Glycerol-3-phosphate dehydrogenase [NAD(+)], cytoplasmic (GPD1, Q5EA88); Glycerol-3-phosphate dehydrogenase [NAD(+)], cytoplasmic (GPD1, Q2HJE6); Phosphatidate cytidylyltransferase 2 (CDS2, A0JNC1); CDP-diacylglycerol--glycerol-3-phosphate 3-phosphatidyltransferase, mitochondrial (PGS1, Q2KJ28); Glycerol-3-phosphate acyltransferase; 1-Acyl-sn-glycerol-3-phosphate acyltransferase epsilon; Phosphatidylglycerophosphatase and protein-tyrosine phosphatase 1; Cardiolipin synthase

Genes in the diagram
GPAM, AGPAT4, PTPMT1, CRLS1

Metabolites
Anteisotridecanoyl-CoA; CDP-DG(a-13:0/i-12:0); CDP-DG(i-20:0/a-13:0); Coenzyme A; Cytidine monophosphate; Cytidine triphosphate; Dihydroxyacetone phosphate; Glycerol 3-phosphate; Hydrogen Ion; Isododecanoyl-CoA; LysoPA(a-13:0/0:0); NAD; NADH; PA(a-13:0/i-12:0); PG(16:0/16:0); PGP(a-13:0/i-12:0); Phosphate; Pyrophosphate; Water

Reactions among these elements
1. Dihydroxyacetone phosphate + NADH => Glycerol 3-phosphate + NAD; catalyst: Glycerol-3-phosphate dehydrogenase [NAD(+)], cytoplasmic (GPD1)
2. Anteisotridecanoyl-CoA + Glycerol 3-phosphate => Coenzyme A + LysoPA(a-13:0/0:0); catalyst: Glycerol-3-phosphate acyltransferase
3. LysoPA(a-13:0/0:0) + Isododecanoyl-CoA => PA(a-13:0/i-12:0) + Coenzyme A; catalyst: 1-Acyl-sn-glycerol-3-phosphate acyltransferase epsilon
4. Cytidine triphosphate + PA(a-13:0/i-12:0) => Pyrophosphate + CDP-DG(a-13:0/i-12:0); catalyst: Phosphatidate cytidylyltransferase 2
5. CDP-DG(a-13:0/i-12:0) + Glycerol 3-phosphate => PGP(a-13:0/i-12:0) + Cytidine monophosphate; catalyst: CDP-diacylglycerol--glycerol-3-phosphate 3-phosphatidyltransferase, mitochondrial